NM10 (wtscott31/megasphaera-mjr8396c-gem): methylgallate degradation
Organism: an organism or community that the file does not name
4 reactions and 4 genes.

- H+ + Oxaloacetate => CO2 + Pyruvate in the cytosol. oxaloacetate carboxy-lyase (pyruvate-forming) (EC 1.1.1.40), encoded by APHY01000004_1_95 or APHY01000022_1_47 or APHY01000027_1_32 or APHY01000030_1_10. KEGG R00217; MetaNetX MNXR102097.
- (2R)-2-hydroxy-4-oxopentanedioate <=> Pyruvate + Glyoxalate in the cytosol. D-4-Hydroxy-2-oxoglutarate glyoxylate-lyase (EC 4.1.1.112), encoded by APHY01000004_1_95 or APHY01000027_1_32 or APHY01000030_1_10.
- H+ + enol-Oxaloacetate => CO2 + Pyruvate in the cytosol. 2-Hydroxyethylenedicarboxylate carboxy-lyase (pyruvate-forming) (EC 4.1.1.112), encoded by APHY01000004_1_95 or APHY01000027_1_32 or APHY01000030_1_10. KEGG R00217; MetaNetX MNXR102097.
- H+ + Methyloxaloacetate => CO2 + 2-Oxobutyrate in the cytosol. methyloxaloacetate carboxy-lyase (2-oxobutanoate-forming) (EC 4.1.1.112), encoded by APHY01000004_1_95 or APHY01000027_1_32 or APHY01000030_1_10. KEGG R00995; MetaNetX MNXR106780.

Genes: APHY01000004_1_95, APHY01000022_1_47, APHY01000027_1_32, APHY01000030_1_10